BiGGr 562_46743: Nucleotide Metabolism
Organism: Escherichia coli (genome 562.46743)
9 reactions and 9 genes.
The model file names no subsystems; reactions are grouped by the subsystem or pathway that their identifiers have in BiGG, VMH, KEGG or MetaCyc, so a group may be only a fragment of its pathway.

1. cytidine kinase (GTP) (CYTDK2_1)
   cytidine + GTP(4-) -> cytidine 5'-monophosphate(2-) + GDP(3-) + hydron  (cytosol)
   Genes: CICGLJBL_01840

2. deoxyuridine phosphorylase (DURIPP_1)
   2'-deoxyuridine + phosphate <-> 2-deoxy-alpha-D-ribose 1-phosphate(2-) + uracil  (cytosol)
   Genes: CICGLJBL_04694 or CICGLJBL_04692

3. purine-nucleoside phosphorylase (Deoxyadenosine) (PUNP2_1)
   2'-deoxyadenosine + phosphate <-> 2-deoxy-alpha-D-ribose 1-phosphate(2-) + adenine  (cytosol)
   Genes: CICGLJBL_04692

4. uridine kinase (ATP:Uridine) (URIK1_1)
   ATP(4-) + uridine -> ADP(3-) + hydron + uridine 5'-monophosphate(2-)  (cytosol)
   Genes: CICGLJBL_01840

5. Nucleoside triphosphate pyrophosphorylase (gtp) (NTPP2_1)
   GTP(4-) + H2O -> guanosine 5'-monophosphate(2-) + hydron + diphosphate(3-)  (cytosol)
   Genes: CICGLJBL_04575 or CICGLJBL_01050

6. ADPribose diphosphatase (ADPRDP_1)
   ADP-D-ribose(2-) + H2O -> adenosine 5'-monophosphate(2-) + 2 hydron + D-ribofuranose 5-phosphate(2-)  (cytosol)
   Genes: CICGLJBL_00443 or CICGLJBL_00774

7. Nucleoside triphosphate pyrophosphorylase (itp) (NTPP9_1)
   H2O + ITP(4-) -> hydron + IMP(2-) + diphosphate(3-)  (cytosol)
   Genes: CICGLJBL_00855

8. Nucleoside triphosphate pyrophosphorylase (xtp) (NTPP11_1)
   H2O + XTP(4-) -> hydron + diphosphate(3-) + 5'-xanthylate(2-)  (cytosol)
   Genes: CICGLJBL_00855

9. pyridoxamine kinase (ATPX5P)
   ATP(4-) + pyridoxaminium(1+) -> ADP(3-) + hydron + pyridoxamine 5'-phosphate(1-)  (cytosol)
   Genes: CICGLJBL_01414